One subsystem of 1262930.0 (lanl/friendlyNets), a genome-scale metabolic model of Prevotella sp. CAG:5226: 11 reactions and 12 genes.
The model file names no subsystems; reactions are grouped by the subsystem or pathway that their identifiers have in BiGG, VMH, KEGG or MetaCyc, so a group may be only a fragment of its pathway.

1. ATP:oxaloacetate carboxy-lyase (transphosphorylating;phosphoenolpyruvate-forming), EC 4.1.1.49
   Oxaloacetate + ATP => CO2 + Phosphoenolpyruvate + ADP  (cytosol)
   Genes: CDA46011.1

2. 2-phospho-D-glycerate hydro-lyase (phosphoenolpyruvate-forming), EC 4.2.1.11
   2-Phospho-D-glycerate <=> H2O + Phosphoenolpyruvate  (cytosol)
   Genes: CDA43824.1

3. ATP:pyruvate 2-O-phosphotransferase, EC 2.7.1.40
   ATP + Pyruvate => ADP + Phosphoenolpyruvate + H+  (cytosol)
   Genes: CDA42011.1

4. D-Glyceraldehyde-3-phosphate:NAD+ oxidoreductase(phosphorylating), EC 1.2.1.12, 1.2.1.59
   NAD + Phosphate + Glyceraldehyde3-phosphate <=> 1,3-Bisphospho-D-glycerate + NADH + H+  (cytosol)
   Genes: CDA44938.1

5. ATP:3-phospho-D-glycerate 1-phosphotransferase, EC 2.7.2.3
   3-Phosphoglycerate + ATP <=> ADP + 1,3-Bisphospho-D-glycerate  (cytosol)
   Genes: CDA44933.1

6. beta-D-Glucose 6-phosphate ketol-isomerase, EC 5.3.1.9
   beta-D-Glucose 6-phosphate <=> D-fructose-6-phosphate  (cytosol)
   Genes: CDA42546.1

7. D-glyceraldehyde-3-phosphate aldose-ketose-isomerase, EC 5.3.1.1
   Glyceraldehyde3-phosphate <=> Glycerone-phosphate  (cytosol)
   Genes: CDA44373.1

8. 2-Phospho-D-glycerate 2,3-phosphomutase, EC 5.4.2.1, 5.4.2.11, 5.4.2.12
   2-Phospho-D-glycerate <=> 3-Phosphoglycerate  (cytosol)
   Genes: CDA45740.1

9. pyruvate:thiamin diphosphate acetaldehydetransferase (decarboxylating), EC 1.2.4.1, 2.2.1.6, 4.1.1.1
   TPP + Pyruvate + H+ => 2-Hydroxyethyl-ThPP + CO2  (cytosol)
   Genes: CDA45586.1 and CDA45585.1

10. alpha-D-Glucose 1-phosphate 1,6-phosphomutase, EC 5.4.2.2, 5.4.2.5
   Glucose-1-phosphate <=> D-glucose-6-phosphate  (cytosol)
   Genes: CDA44119.1

11. D-glucose 1-epimerase, EC 5.1.3.3
   D-Glucose <=> beta-D-Glucose  (cytosol)
   Genes: CDA44768.1

Genes: CDA46011.1, CDA42011.1, CDA44938.1, CDA42546.1, CDA44373.1, CDA44933.1, CDA45740.1, CDA45586.1, CDA45585.1, CDA43824.1, CDA44119.1, CDA44768.1

Subsystem: Glycolysis / Gluconeogenesis